Path2Models BMID000000141260: Reactions with no subsystem (part 2 of 5)
Organism: Methylocella silvestris (strain BL2 / DSM 15510 / NCIMB 13906)
731 reactions and 571 genes.

reaction | equation | compartment | EC | gene rule | PMID
MNXR61853_i | CoA + a [methyl-Co(III) corrinoid Fe-S protein] + carbon monoxide <-> acetyl-CoA(4-) + a [Co(I) corrinoid Fe-S protein] | intracellular | 2.3.1.169 | MetaCyc_GCND_1250_MONOMER | -
MNXR63875_i | a biotinylated [BCCP dimer] + malonyl-CoA <-> a carboxylated-biotinylated [BCCP dimer] + acetyl-CoA(4-) | intracellular | 6.4.1.2 | MetaCyc_GCND_170_MONOMER | -
MNXR20175_i | H(+) + a carboxylated-biotinylated [BCCP dimer] + ADP + phosphate <-> ATP + bicarbonate + a biotinylated [BCCP dimer] | intracellular | 6.3.4.14 | MetaCyc_GCND_3913_MONOMER | -
MNXR62080_i | H(+) + ADP + phosphate + (S)-methylmalonyl-CoA <-> ATP + bicarbonate + propanoyl-CoA | intracellular | 6.4.1.3 | MetaCyc_GCND_3485_MONOMER or MetaCyc_GCND_3842_MONOMER | -
MNXR62675_i | H(+) + NADH(2-) + propanoyl-CoA <-> CoA + NAD(+) + propanal | intracellular | 1.2.1.- | MetaCyc_GCND_1506_MONOMER | -
MNXR61473_i | H(+) + NADH(2-) + a [lipoyl-carrier protein] N6-lipoyl-L-lysine <-> a [lipoyl-carrier protein] N6-dihydrolipoyl-L-lysine + NAD(+) | intracellular | 1.8.1.4 | MetaCyc_GCND_531_MONOMER or MetaCyc_GCND_2549_MONOMER | -
MNXR22917_i | H(+) + NADH(2-) + a [2-oxoglutarate dehydrogenase E2 protein] N6-lipoyl-L-lysine <-> a [2-oxoglutarate dehydrogenase E2 protein] N6-dihydrolipoyl-L-lysine + NAD(+) | intracellular | 1.8.1.4 | - | -
MNXR63852_i | H(+) + a [2-oxoglutarate dehydrogenase E2 protein] N6-dihydrolipoyl-L-lysine + succinyl-CoA <-> CoA + a [2-oxoglutarate dehydrogenase E2 protein] N6-S-succinyldihydrolipoyl-L-lysine | intracellular | 2.3.1.61 | MetaCyc_GCND_530_MONOMER | -
MNXR19607_i | 2 H(+) + a [2-oxoglutarate dehydrogenase E2 protein] N6-lipoyl-L-lysine + 2-oxoglutarate <-> a [2-oxoglutarate dehydrogenase E2 protein] N6-S-succinyldihydrolipoyl-L-lysine + CO(2) | intracellular | 1.2.4.2 | MetaCyc_GCND_2547_MONOMER | -
MNXR57132_i | H(+) + CO(2) + reduced ferredoxin <-> oxidized ferredoxin + H2O + carbon monoxide | intracellular | 1.2.7.4 | - | -
MNXR57577_i | 3 H(+) + 5'-deoxyadenosine + formate + L-methionine zwitterion + 4-amino-2-methyl-5-phosphonatomethylpyrimidine(2-) + carbon monoxide <-> S-adenosyl-L-methionine + 5-amino-1-(5-phosphonato-D-ribosyl)imidazol-3-ium | intracellular | 4.1.99.17 | MetaCyc_GCND_3050_MONOMER | -
MNXR23718_i | H(+) + ubiquinol-7 + S-adenosyl-L-homocysteine <-> S-adenosyl-L-methionine + 3-demethylubiquinol-7 | intracellular | 2.1.1.64 | - | -
MNXR35271_i | H(+) + S-adenosyl-L-homocysteine + ubiquinol-9 <-> S-adenosyl-L-methionine + 3-demethylubiquinol-9 | intracellular | 2.1.1.64 | - | -
MNXR710_i | H(+) + S-adenosyl-L-homocysteine + menaquinol-8 <-> S-adenosyl-L-methionine + 2-demethylmenaquinol-8 | intracellular | 2.1.1.163 | MetaCyc_GCND_2279_MONOMER | -
MNXR13760_i | H(+) + S-adenosyl-L-homocysteine + ubiquinol-6 <-> S-adenosyl-L-methionine + 3-demethylubiquinol-6 | intracellular | 2.1.1.64 | MetaCyc_GCND_1590_MONOMER | -
MNXR61903_i | S-adenosyl-L-methionine + peptidyl-glutamate <-> a protein-L-glutamate--O5-methyl-ester + S-adenosyl-L-homocysteine | intracellular | 2.1.1.80 | MetaCyc_GCND_1470_MONOMER | -
MNXR62022_i | methanol + peptidyl-glutamate <-> a protein-L-glutamate--O5-methyl-ester + H2O | intracellular | 3.1.1.61 | MetaCyc_GCND_1469_MONOMER | -
MNXR24277_i | S-adenosyl-L-homocysteine + a methylated ribosomal protein L11 <-> S-adenosyl-L-methionine + a non-methylated ribosomal protein L11 | intracellular | - | MetaCyc_GCND_2126_MONOMER | -
MNXR24120_i | 2 H(+) + an epoxyqueuosine34 in tRNA + adenine + L-methionine zwitterion <-> a 7-aminomethyl-7-deazaguanosine34 in tRNA + S-adenosyl-L-methionine | intracellular | 2.4.99.17 | MetaCyc_GCND_3608_MONOMER | -
MNXR63854_i | 7-ammoniomethyl-7-deazaguanine + a guanine34 in tRNA <-> a 7-aminomethyl-7-deazaguanosine34 in tRNA + guanine | intracellular | 2.4.2.29 | MetaCyc_GCND_3609_MONOMER | -
MNXR62085_i | H(+) + queuine + a guanine34 in tRNA <-> guanine + queuosine at position 34 of a tRNA | intracellular | 2.4.2.29 | MetaCyc_GCND_3609_MONOMER | -
MNXR49556_i | an epoxyqueuosine34 in tRNA <-> queuosine at position 34 of a tRNA | intracellular | - | MetaCyc_GCND_3737_MONOMER | -
MNXR62389_i | S-adenosyl-L-homocysteine + malonyl-CoA methyl ester <-> S-adenosyl-L-methionine + malonyl-CoA | intracellular | 2.1.1.197 | - | -
MNXR63796_i | H(+) + a dodecanoyl-[acp] + malonyl-CoA <-> CoA + CO(2) + a 3-oxo-myristoyl-[acp] | intracellular | 2.3.1.41 | MetaCyc_GCND_914_MONOMER or MetaCyc_GCND_1247_MONOMER or MetaCyc_GCND_2244_MONOMER or MetaCyc_GCND_2766_MONOMER or MetaCyc_GCND_666_MONOMER or MetaCyc_GCND_2534_MONOMER | -
MNXR23878_i | H(+) + NADPH + a 3-oxo-myristoyl-[acp] <-> NADP(+) + an (3R)-3-hydroxymyristoyl-[acp] | intracellular | 1.1.1.100 | MetaCyc_GCND_916_MONOMER | -
MNXR23879_i | H2O + a trans tetradec-2-enoyl-[acp] <-> an (3R)-3-hydroxymyristoyl-[acp] | intracellular | 4.2.1.59 | - | -
MNXR38093_i | H(+) + UDP-2,3-bis(3-hydroxytetradecanoyl)-D-glucosamine(2-) + holo-[acyl-carrier protein] <-> UDP-3-O-[(3R)-3-hydroxytetradecanoyl]-D-glucosamine(1-) + an (3R)-3-hydroxymyristoyl-[acp] | intracellular | 2.3.1.191 | MetaCyc_GCND_3893_MONOMER | -
NADPH:quinone oxidoreductase | H(+) + a quinone + NADPH <-> a quinol + NADP(+) | intracellular | 1.6.5.10, 1.6.5.2 | MetaCyc_GCND_102_MONOMER or MetaCyc_GCND_454_MONOMER or MetaCyc_GCND_721_MONOMER | -
MNXR37177_i | a quinone + (S)-malate <-> a quinol + oxaloacetate | intracellular | 1.1.5.4 | MetaCyc_GCND_2544_MONOMER | -
citrate oxaloacetate-lyase (forming acetate from the pro-S carboxymethyl group of citrate) | citrate <-> acetate + oxaloacetate | intracellular | 4.1.3.6 | Msil_3436 or Msil_1681 or MetaCyc_GCND_1748_MONOMER | -
O3-acetyl-L-serine:thiosulfate 2-amino-2-carboxyethyltransferase (reducing, L-cysteine-forming) | H(+) + thioredoxin + trioxidosulfanidosulfate(1-) + O-acetyl-L-serine zwitterion <-> thioredoxin disulfide + acetate + L-cysteine zwitterion + HSO(3)(-) | intracellular | 2.5.1.47, 2.5.1.49, 4.2.99.8 | Msil_0178 or Msil_0499 or Msil_0179 | -
O-acetyl-L-homoserine:methanethiol 3-amino-3-carboxypropyltransferase | H(+) + acetate + L-methionine zwitterion <-> methanethiol + O-acetyl-L-homoserine zwitterion | intracellular | 2.5.1.49, 4.2.99.10 | MetaCyc_GCND_182_MONOMER | -
RXN-14007 | 1-methylthio-xylulose 5-phosphate: C6H11O7PS + 2 H(+) <-> 1-deoxy-D-xylulose 5-phosphate(2-) + methanethiol | intracellular | - | MetaCyc_GCND_1267_MONOMER | -
R07464 | 4-methyl-5-(2-phosphonatooxyethyl)thiazole(2-) <-> C15815 + 1-deoxy-D-xylulose 5-phosphate(2-) + L-tyrosine zwitterion | intracellular | - | Msil_1416 | -
R07465 | 2-iminoacetate + C15815 + L-tyrosine zwitterion <-> 4-methyl-5-(2-phosphonatooxyethyl)thiazole(2-) | intracellular | - | Msil_1416 | -
MNXR24802_i | 2-iminoacetate + 1-deoxy-D-xylulose 5-phosphate(2-) + a thiocarboxy-adenylated-[ThiS-Protein] <-> a ThiS sulfur-carrier protein + 2 H2O + (R,Z)- 2-(2-carboxy-4-methylthiazol-5(2H)-ylidene)ethyl phosphate | intracellular | 2.8.1.10 | - | -
MNXR24017_i | diphosphate(3-) + a carboxy-adenylated-[ThiS sulfur-carrier protein] <-> a ThiS sulfur-carrier protein + ATP | intracellular | 2.7.7.73 | - | -
MNXR62641_i | 2 H(+) + 2-Methyl-4-amino-5-hydroxymethylpyrimidine diphosphate + (R,Z)- 2-(2-carboxy-4-methylthiazol-5(2H)-ylidene)ethyl phosphate <-> diphosphate(3-) + CO(2) + thiamine(1+) monophosphate(2-) | intracellular | 2.5.1.3 | MetaCyc_GCND_1442_MONOMER | -
MNXR61625_i | CoA + 2-oxoglutarate + NAD(+) <-> NADH(2-) + CO(2) + succinyl-CoA | intracellular | - | MetaCyc_GCND_2547_MONOMER | -
MNXR64155_i | acetoacetate + succinyl-CoA <-> succinate(2-) + acetoacetyl-CoA | intracellular | 2.8.3.5 | MetaCyc_GCND_3018_MONOMER or MetaCyc_GCND_3019_MONOMER | -
MNXR61850_i | acetoacetate + acetyl-CoA(4-) <-> acetate + acetoacetyl-CoA | intracellular | 2.8.3.- | MetaCyc_GCND_1889_MONOMER | -
MNXR62429_i | H(+) + NADH(2-) + acetoacetyl-CoA <-> (S)-3-hydroxybutanoyl-CoA(4-) + NAD(+) | intracellular | 1.1.1.35 | MetaCyc_GCND_1771_MONOMER | -
MNXR61626_i | H(+) + NADPH + acetoacetyl-CoA <-> (S)-3-hydroxybutanoyl-CoA(4-) + NADP(+) | intracellular | 1.1.1.157 | MetaCyc_GCND_1034_MONOMER | -
MNXR62581_i | H(+) + plastoquinone-9 + NADPH <-> plastoquinol-9 + NADP(+) | intracellular | 1.6.5.2 | MetaCyc_GCND_102_MONOMER | -
MNXR22015_i | plastoquinol-9 + 9,9',15-tri-cis-zeta-carotene <-> plastoquinone-9 + 15,9'-di-cis-phytofluene | intracellular | 1.3.5.5 | MetaCyc_GCND_2065_MONOMER or MetaCyc_GCND_2084_MONOMER | -
MNXR22014_i | plastoquinol-9 + 15,9'-di-cis-phytofluene <-> plastoquinone-9 + 15-cis-phytoene | intracellular | 1.3.5.5 | MetaCyc_GCND_2065_MONOMER or MetaCyc_GCND_2084_MONOMER | -
MNXR21412_i | 2 plastoquinol-9 + 9,9',15-tri-cis-zeta-carotene <-> 2 plastoquinone-9 + 15-cis-phytoene | intracellular | 1.3.5.5 | MetaCyc_GCND_2065_MONOMER or MetaCyc_GCND_2084_MONOMER | -
MNXR26753_i | 2 plastoquinol-9 + dioxygen <-> 2 plastoquinone-9 + 2 H2O + 4 hnu | intracellular | 1.10.3.9 | MetaCyc_GCND_2966_MONOMER or MetaCyc_GCND_2975_MONOMER | -
MNXR62927_i | 2 trans,trans,cis-Geranylgeranyl diphosphate <-> 2 diphosphate(3-) + 15-cis-phytoene | intracellular | 2.5.1.32 | MetaCyc_GCND_2105_MONOMER or MetaCyc_GCND_2902_MONOMER | -
MNXR63945_i | H(+) + diphosphate(3-) + GTP <-> H(+) + guanosine 3'-diphosphate 5'-triphosphate + H2O | intracellular | 3.1.7.2 | MetaCyc_GCND_1020_MONOMER | -
MNXR62071_i | ATP + messenger RNA <-> diphosphate(3-) + messenger RNA | intracellular | 2.7.7.19 | MetaCyc_GCND_809_MONOMER or MetaCyc_GCND_1419_MONOMER | -
MNXR24844_i | ATP + a tRNA precursor + 2 CTP(3-) <-> 3 diphosphate(3-) + a tRNA containing a 3' CCA end | intracellular | 2.7.7.72 | MetaCyc_GCND_1419_MONOMER | -
MNXR20434_i | ATP + a glutamine synthase <-> diphosphate(3-) + adenylyl-glutamine synthase | intracellular | 2.7.7.42 | MetaCyc_GCND_194_MONOMER | -
MNXR63196_i | 2 H(+) + diphosphate(3-) + AMP + a [tRNAIle2]-2-lysidine34 <-> a [tRNAIle2]-cytidine34 + ATP + L-lysinium(1+) | intracellular | 6.3.4.19 | MetaCyc_GCND_798_MONOMER | -
MNXR24870_i | diphosphate(3-) + a uridylylated PII protein <-> a PII protein + UTP (3-) | intracellular | 2.7.7.59 | MetaCyc_GCND_2843_MONOMER | -
MNXR24364_i | H2O + an oxidized flavodoxin + dUTP(3-) <-> UTP (3-) + a reduced flavodoxin | intracellular | - | - | -
MNXR24366_i | H2O + dGTP(3-) + an oxidized flavodoxin <-> a reduced flavodoxin + GTP | intracellular | - | - | -
MNXR24365_i | H2O + dATP + an oxidized flavodoxin <-> ATP + a reduced flavodoxin | intracellular | - | - | -
RXN-13837 | 7-oxoheptanoyl-[acyl-carrier-protein]: + an oxidized flavodoxin + H2O <-> a pimelyl-[acp] + a reduced flavodoxin + H(+) | intracellular | - | - | -
MNXR21513_i | H(+) + a pimelyl-[acp] + methanol <-> a pimelyl-[acp] methyl ester + H2O | intracellular | 3.1.1.85 | - | -
MNXR21512_i | H(+) + an enoylpimelyl-[acp] methyl ester + NADPH <-> a pimelyl-[acp] methyl ester + NADP(+) | intracellular | 1.3.1.10 | - | -
MNXR24381_i | a (1'-hydroxy-3',5'-dioxo-2'-(3''-oxobutanoyl)cyclohexyl)-3,5-dioxohexanethioate-[PKS-acp] + NADPH <-> a (1',5'-dihydroxy-3'-oxo-2'-(3''-oxobutanoyl)cyclohexyl)-3,5-dioxohexanethioate-[PKS-acp] + NADP(+) | intracellular | 1.3.1.- | MetaCyc_GCND_208_MONOMER or MetaCyc_GCND_520_MONOMER or MetaCyc_GCND_683_MONOMER or MetaCyc_GCND_702_MONOMER or MetaCyc_GCND_783_MONOMER or MetaCyc_GCND_2490_MONOMER or MetaCyc_GCND_3262_MONOMER or MetaCyc_GCND_3388_MONOMER or MetaCyc_GCND_3740_MONOMER | -
MNXR20967_i | H(+) + a trans-Δ3-cis-Δ7-tetradecenoyl-[acp] + NADPH <-> a cis-Δ7-tetradecenoyl-[acp] + NADP(+) | intracellular | 1.3.1.10 | - | -
MNXR37316_i | a 3-oxo-cis-Δ9-hexadecenoyl-[acp] + CO(2) + holo-[acyl-carrier protein] <-> a cis-Δ7-tetradecenoyl-[acp] + a malonyl-[acp] | intracellular | 2.3.1.41 | MetaCyc_GCND_666_MONOMER or MetaCyc_GCND_2534_MONOMER | -
MNXR37883_i | CO(2) + a 3-oxo-dodecanoyl-[acp] + holo-[acyl-carrier protein] <-> a decanoyl-[acp] + a malonyl-[acp] | intracellular | 2.3.1.41 | MetaCyc_GCND_666_MONOMER or MetaCyc_GCND_2534_MONOMER | -
MNXR23951_i | H(+) + NADH(2-) + a trans-Δ2-decenoyl-[acp] <-> a decanoyl-[acp] + NAD(+) | intracellular | 1.3.1.9 | - | -
MNXR63795_i | H(+) + a decanoyl-[acp] + malonyl-CoA <-> CoA + CO(2) + a 3-oxo-dodecanoyl-[acp] | intracellular | 2.3.1.41 | MetaCyc_GCND_914_MONOMER or MetaCyc_GCND_1247_MONOMER or MetaCyc_GCND_2244_MONOMER or MetaCyc_GCND_2766_MONOMER or MetaCyc_GCND_666_MONOMER or MetaCyc_GCND_2534_MONOMER | -
MNXR23874_i | H(+) + NADPH + a 3-oxo-dodecanoyl-[acp] <-> a (R)-3-hydroxydodecanoyl-[acp] + NADP(+) | intracellular | 1.1.1.100 | MetaCyc_GCND_916_MONOMER | -
MNXR23875_i | H2O + a trans dodec-2-enoyl-[acp] <-> a (R)-3-hydroxydodecanoyl-[acp] | intracellular | 4.2.1.59 | - | -
MNXR20971_i | H(+) + a trans-Δ3-cis-Δ9-hexadecenoyl-[acp] + NADPH <-> NADP(+) + a palmitoleoyl-[acp] | intracellular | 1.3.1.10 | - | -
MNXR20331_i | H(+) + a trans-2-enoyl-[acyl-carrier protein] + NADPH <-> NADP(+) + a 2,3,4-saturated fatty acyl-[acp] | intracellular | 1.3.1.10 | - | -
MNXR20330_i | H(+) + NADH(2-) + a trans-2-enoyl-[acyl-carrier protein] <-> a 2,3,4-saturated fatty acyl-[acp] + NAD(+) | intracellular | 1.3.1.9 | - | -
MNXR36837_i | CO(2) + a 3-oxoacyl-[acp] + holo-[acyl-carrier protein] <-> a 2,3,4-saturated fatty acyl-[acp] + a malonyl-[acp] | intracellular | 2.3.1.41 | MetaCyc_GCND_666_MONOMER or MetaCyc_GCND_2534_MONOMER | -
MNXR64018_i | a cis-delta19-C38:1-[acp] + a malonyl-[acp] <-> a cis-delta21-3-oxo-C40:1-[acp] + CO(2) + holo-[acyl-carrier protein] | intracellular | 2.3.1.41 | MetaCyc_GCND_666_MONOMER or MetaCyc_GCND_2534_MONOMER | -
MNXR64043_i | H(+) + a cis-delta21-3-oxo-C40:1-[acp] + NADPH <-> a cis-delta21-3-hydroxyC40:1-[acp] + NADP(+) | intracellular | 1.1.1.100 | MetaCyc_GCND_916_MONOMER | -
MNXR21508_i | H(+) + an enoylglutaryl-[acp] methyl ester + NADPH <-> a glutaryl-[acp] methyl ester + NADP(+) | intracellular | 1.3.1.10 | - | -
MNXR37413_i | a 3-oxo-pimelyl-[acp] methyl ester + CO(2) + holo-[acyl-carrier protein] <-> a glutaryl-[acp] methyl ester + a malonyl-[acp] | intracellular | 2.3.1.41 | MetaCyc_GCND_666_MONOMER or MetaCyc_GCND_2534_MONOMER | -
RXN3O-1803 | a palmitoyl-[acp] + a malonyl-[acp] <-> a 3-oxo-stearoyl-[acp] + CO(2) + holo-[acyl-carrier protein] | intracellular | - | MetaCyc_GCND_666_MONOMER or MetaCyc_GCND_2534_MONOMER | -
MNXR63788_i | H(+) + a palmitoyl-[acp] + malonyl-CoA <-> a 3-oxo-stearoyl-[acp] + CoA + CO(2) | intracellular | 2.3.1.41 | MetaCyc_GCND_914_MONOMER or MetaCyc_GCND_1247_MONOMER or MetaCyc_GCND_2244_MONOMER or MetaCyc_GCND_2766_MONOMER or MetaCyc_GCND_666_MONOMER or MetaCyc_GCND_2534_MONOMER | -
MNXR23932_i | H(+) + a 3-oxo-stearoyl-[acp] + NADPH <-> a (R)-3-hydroxystearoyl-[acp] + NADP(+) | intracellular | 1.1.1.100 | - | -
MNXR23933_i | a trans-octadec-2-enoyl-[acp] + H2O <-> a (R)-3-hydroxystearoyl-[acp] | intracellular | 4.2.1.59 | - | -
MNXR24265_i | 3 H(+) + methyl-1,4-benzoquinone + NADPH <-> methyl-1,4-benzoquinol + NADP(+) | intracellular | 1.6.5.- | MetaCyc_GCND_102_MONOMER | -
MNXR62701_i | H(+) + NADPH + selenodiglutathione(2-) <-> H(+) + NADP(+) + glutathione + glutathioselenol(1-) | intracellular | - | - | -
MNXR62703_i | H(+) + NADPH + glutathioselenol(1-) <-> NADP(+) + glutathione + hydrogen selenide | intracellular | - | - | -
MNXR23659_i | hypoglycin A + glutathione <-> hypoglycin B + L-cysteinylglycine | intracellular | 2.3.2.2 | MetaCyc_GCND_16_MONOMER | -
MNXR62674_i | 3 H(+) + selenous acid + AMP + glutathione disulfide(2-) <-> 2 H(+) + adenosine 5'-phosphoselenate + 2 glutathione | intracellular | 1.8.4.9 | - | -
S-(2-Hydroxyacyl)glutathione hydrolase | H2O + S-(2-hydroxyacyl)glutathione <-> glutathione + 2-hydroxy carboxylate | intracellular | 3.1.2.6 | MetaCyc_GCND_1932_MONOMER | -
MNXR20655_i | 2 glutathione + an oxidized glutaredoxin <-> glutathione disulfide(2-) + a reduced glutaredoxin | intracellular | 1.8.4.- | - | -
MNXR24028_i | H2O + arsenite(1-) + an oxidized glutaredoxin <-> a reduced glutaredoxin + arsenate(2-) | intracellular | 1.20.4.1 | MetaCyc_GCND_104_MONOMER | -
MNXR23095_i | glutathione + intracellular S0 <-> S-sulfanylglutathionate(1-) | intracellular | - | - | -
MNXR37333_i | 2 H(+) + 2 S-sulfanylglutathionate(1-) <-> bisorganyltrisulfane + hydrogen sulfide | intracellular | - | - | -
MNXR37478_i | a DsrC protein with an intramolecular disulfide bond + hydrogen sulfide <-> [DsrC] persulfide | intracellular | - | - | -
MNXR21811_i | 3 H2O + [DsrC] persulfide <-> HSO(3)(-) + a DsrC protein with an intramolecular disulfide bond | intracellular | 1.8.99.1 | MetaCyc_GCND_1818_MONOMER or MetaCyc_GCND_2470_MONOMER or MetaCyc_GCND_2471_MONOMER | -
MNXR21792_i | a DsrC protein with an intramolecular disulfide bond <-> a DsrC sulfur carrier protein | intracellular | - | - | -
MNXR21790_i | 3 H2O + [DsrC] persulfide <-> HSO(3)(-) + a DsrC sulfur carrier protein | intracellular | 1.8.99.1 | MetaCyc_GCND_1818_MONOMER or MetaCyc_GCND_2470_MONOMER or MetaCyc_GCND_2471_MONOMER | -
MNXR21810_i | a DsrEFH complex + [DsrC] persulfide <-> [DsrEFH complex] persulfide + a DsrC sulfur carrier protein | intracellular | - | - | -
MNXR37480_i | a DsrEFH complex + a perthiol <-> [DsrEFH complex] persulfide + holo-[acyl-carrier protein] | intracellular | - | - | -
MNXR37880_i | CO(2) + a 3-oxo-hexanoyl-[acp] + holo-[acyl-carrier protein] <-> a butyryl-[acp] + a malonyl-[acp] | intracellular | 2.3.1.41 | MetaCyc_GCND_666_MONOMER or MetaCyc_GCND_2534_MONOMER | -
MNXR23948_i | H(+) + NADH(2-) + a crotonyl-[acp] <-> a butyryl-[acp] + NAD(+) | intracellular | 1.3.1.9 | - | -
MNXR63792_i | H(+) + a butyryl-[acp] + malonyl-CoA <-> CoA + CO(2) + a 3-oxo-hexanoyl-[acp] | intracellular | 2.3.1.41 | MetaCyc_GCND_914_MONOMER or MetaCyc_GCND_1247_MONOMER or MetaCyc_GCND_2244_MONOMER or MetaCyc_GCND_2766_MONOMER or MetaCyc_GCND_666_MONOMER or MetaCyc_GCND_2534_MONOMER | -
MNXR23864_i | H(+) + NADPH + a 3-oxo-hexanoyl-[acp] <-> an (R)-3-hydroxyhexanoyl-[acp] + NADP(+) | intracellular | 1.1.1.100 | - | -
MNXR23865_i | H2O + a trans hex-2-enoyl-[acp] <-> an (R)-3-hydroxyhexanoyl-[acp] | intracellular | 4.2.1.59 | - | -
MNXR37828_i | 3 H(+) + NADP(+) + divinyl protochlorophyllide a <-> NADPH + 131-oxo-magnesium-protoporphyrin IX 13-monomethyl ester | intracellular | 1.14.13.- | - | -
MNXR37827_i | 3 H(+) + NADP(+) + 131-oxo-magnesium-protoporphyrin IX 13-monomethyl ester <-> NADPH + 131-hydroxy-magnesium-protoporphyrin IX 13-monomethyl ester | intracellular | 1.14.13.- | - | -
MNXR52397_i | H2O + NADPH + magnesium-protoporphyrin IX 13-monomethyl ester <-> 3 H(+) + NADP(+) + 131-hydroxy-magnesium-protoporphyrin IX 13-monomethyl ester | intracellular | 1.14.13.- | - | -
squalene synthase | H(+) + 2 Farnesyl diphosphate + NADPH <-> 2 diphosphate(3-) + squalene + NADP(+) | intracellular | 2.5.1.21 | MetaCyc_GCND_2105_MONOMER or MetaCyc_GCND_2902_MONOMER or MetaCyc_GCND_3292_MONOMER or MetaCyc_GCND_3293_MONOMER | -
RXN-14050 | 1-pyrroline-3-hydroxy-5-carboxylate + NADP(+) + 2 H2O <-> NADPH + H(+) + 4-hydroxy-L-glutamate: C5H8NO5 | intracellular | - | MetaCyc_GCND_1688_MONOMER | -
MNXR62624_i | H(+) + β-ketovaleryl-CoA + NADPH <-> (R)-3-hydroxyvaleryl-CoA + NADP(+) | intracellular | 1.1.1.36 | MetaCyc_GCND_3048_MONOMER | -
MNXR62894_i | H(+) + 3-oxo-fatty acyl-CoA(4-) + NADPH <-> NADP(+) + a (3R)-3-hydroxyacyl-CoA | intracellular | 1.1.1.36 | MetaCyc_GCND_3048_MONOMER | -
MNXR20609_i | a (3R)-3-hydroxyacyl-CoA <-> a (3S)-3-hydroxyacyl-CoA | intracellular | 5.1.2.3 | MetaCyc_GCND_1420_MONOMER | -
MNXR61444_i | H(+) + NADH(2-) + 3-oxo-fatty acyl-CoA(4-) <-> a (3S)-3-hydroxyacyl-CoA + NAD(+) | intracellular | 1.1.1.211, 1.1.1.35 | MetaCyc_GCND_1771_MONOMER | -
MNXR20333_i | H2O + a trans-2-enoyl-CoA <-> a (3S)-3-hydroxyacyl-CoA | intracellular | 4.2.1.17, 4.2.1.74 | MetaCyc_GCND_924_MONOMER | -
MNXR24110_i | H(+) + NADH(2-) + a [pyruvate dehydrogenase E2 protein] N6-lipoyl-L-lysine <-> a [pyruvate dehydrogenase E2 protein] N6-dihydrolipoyl-L-lysine + NAD(+) | intracellular | 1.8.1.4 | MetaCyc_GCND_529_MONOMER | -
MNXR24111_i | CoA + a [pyruvate dehydrogenase E2 protein] N6-S-acetyldihydrolipoyl-L-lysine <-> a [pyruvate dehydrogenase E2 protein] N6-dihydrolipoyl-L-lysine + acetyl-CoA(4-) | intracellular | 2.3.1.12 | MetaCyc_GCND_529_MONOMER | -
MNXR63113_i | CoA + 3-oxodecanoyl-CoA <-> acetyl-CoA(4-) + octanoyl-CoA(4-) | intracellular | 2.3.1.16 | - | -
MNXR21332_i | CoA + 4-hydroxybenzoyl-acetyl-CoA <-> acetyl-CoA(4-) + 4-hydroxybenzoyl-CoA(4-) | intracellular | 2.3.1.16 | MetaCyc_GCND_1772_MONOMER | -
MNXR20687_i | acetoacetate + L-3-aminobutanoyl-CoA(3-) <-> acetyl-CoA(4-) + (5S)-5-amino-3-oxohexanoic acid zwitterion | intracellular | - | - | -
MNXR22346_i | H2O + 3-[(3aS,4S,5R,7aS)-5-hydroxy-7a-methyl-1-oxo-octahydro-1H-inden-4-yl]-3-oxopropanoyl-CoA <-> H(+) + 3-[(3aS,4S,5R,7aS)-5-hydroxy-7a-methyl-1-oxo-octahydro-1H-indene-4-carboxylate + acetyl-CoA(4-) | intracellular | 3.1.2.- | - | -
MNXR63950_i | CoA + 3-oxo-5,6-dehydrosuberyl-CoA <-> acetyl-CoA(4-) + 2,3-dehydroadipyl-CoA | intracellular | 2.3.1.16, 2.3.1.n11 | MetaCyc_GCND_1772_MONOMER | -
MNXR63951_i | H2O + 2,3-dehydroadipyl-CoA <-> 3-hydroxyadipyl-CoA | intracellular | 4.2.1.17 | MetaCyc_GCND_924_MONOMER | -
MNXR55229_i | 3 H(+) + acetyl-CoA(4-) + 3-hydroxyadipyl-CoA <-> CoA + 2-[(1R,6S)-1,6-dihydroxycyclohexa-2,4-dien-1-yl]acetyl-coA + 2 H2O | intracellular | - | MetaCyc_GCND_924_MONOMER | -
MNXR63213_i | CoA + 3-oxoadipyl-CoA(5-) <-> acetyl-CoA(4-) + succinyl-CoA | intracellular | 2.3.1.174 | MetaCyc_GCND_1772_MONOMER | -
MNXR61630_i | 3-oxo monocarboxylic acid + succinyl-CoA <-> 3-oxo-fatty acyl-CoA(4-) + succinate(2-) | intracellular | 2.8.3.5 | MetaCyc_GCND_3018_MONOMER or MetaCyc_GCND_3019_MONOMER | -
R02508 | H(+) + succinate(2-) + cystathionine <-> L-cysteine zwitterion + O-succinyl-L-homoserinate(1-) | intracellular | 2.5.1.48 | Msil_0328 | -
MNXR24160_i | L-cysteine zwitterion + an L-cysteine desulfurase <-> L-alanine zwitterion + an [L-cysteine desulfurase]-S-sulfanyl-L-cysteine | intracellular | 2.8.1.7 | MetaCyc_GCND_3675_MONOMER | -
MNXR22178_i | a carboxy-adenylated small subunit of molybdopterin synthase + an [L-cysteine desulfurase]-S-sulfanyl-L-cysteine <-> a thiocarboxylated small subunit of molybdopterin synthase + AMP + an L-cysteine desulfurase | intracellular | 2.8.1.11 | - | -
MNXR63500_i | 2 a small subunit of molybdopterin synthase + molybdopterin(3-) <-> 2 a thiocarboxylated small subunit of molybdopterin synthase + precursor Z + H2O | intracellular | 2.8.1.12 | MetaCyc_GCND_1463_MONOMER | -
MNXR9544_i | diphosphate(3-) + precursor Z <-> GTP | intracellular | 4.1.99.18 | MetaCyc_GCND_1078_MONOMER | -
MNXR22265_i | AMP + an L-cysteine desulfurase + a thiocarboxy-adenylated-[ThiS-Protein] <-> an [L-cysteine desulfurase]-S-sulfanyl-L-cysteine + a carboxy-adenylated-[ThiS sulfur-carrier protein] | intracellular | - | - | -
MNXR61980_i | CoA + O-succinyl-L-homoserinate(1-) <-> L-homoserine zwitterion + succinyl-CoA | intracellular | 2.3.1.46 | - | -
MNXR64187_i | ADP + phosphate + succinyl-CoA <-> CoA + succinate(2-) + ATP | intracellular | 6.2.1.5 | MetaCyc_GCND_1746_MONOMER or MetaCyc_GCND_2546_MONOMER | -
MNXR64188_i | H(+) + CoA + succinate(2-) + GTP <-> GDP(2-) + phosphate + succinyl-CoA | intracellular | 6.2.1.4 | MetaCyc_GCND_1746_MONOMER or MetaCyc_GCND_2546_MONOMER | -
MNXR61480_i | CO(2) + 2 reduced ferredoxin + succinyl-CoA <-> CoA + 2 oxidized ferredoxin + 2-oxoglutarate | intracellular | 1.2.7.3 | - | -
2-oxoglutarate:oxygen oxidoreductase (decarboxylating, ethylene-forming) | 2 H(+) + 2-oxoglutarate + dioxygen <-> 3 CO(2) + H2O + ethene | intracellular | 1.13.12.19 | - | -
MNXR55114_i | H(+) + 5-phosphoribosyl diphosphate + 4-aminobenzoate <-> diphosphate(3-) + CO(2) + 4-(β-D-ribofuranosyl)aminobenzene-5'-phosphate | intracellular | 2.4.2.- | MetaCyc_GCND_2428_MONOMER | -
MNXR20554_i | (S)-3-methyl-2-oxovalerate + an [apo BCAA dehydrogenase E2 protein] N6-lipoyl-L-lysine <-> [lipoamide acyltransferase] N6-S-[2-methylbutanoyl]dihydrolipoyl-L-lysine + CO(2) | intracellular | 1.2.4.4 | MetaCyc_GCND_3786_MONOMER | -
MNXR37192_i | 2-methylbutanoyl-CoA + an [apo BCAA dehydrogenase E2 protein] N6-dihydrolipoyl-L-lysine <-> [lipoamide acyltransferase] N6-S-[2-methylbutanoyl]dihydrolipoyl-L-lysine + CoA | intracellular | 2.3.1.168 | - | -
MNXR22038_i | H(+) + a reduced hydrogenase 3 + CO(2) <-> an oxidized hydrogenase 3 + formate | intracellular | - | MetaCyc_GCND_2495_MONOMER or MetaCyc_GCND_3377_MONOMER or MetaCyc_GCND_3378_MONOMER or MetaCyc_GCND_3379_MONOMER or MetaCyc_GCND_3711_MONOMER | -
MNXR62576_i | 2 H(+) + a reduced hydrogenase 3 <-> an oxidized hydrogenase 3 + H2 | intracellular | - | - | -
MNXR63898_i | 2 H(+) + H2 + a menaquinone <-> 2 H(+) + a menaquinol | intracellular | 1.12.99.6 | MetaCyc_GCND_2791_MONOMER or MetaCyc_GCND_3818_MONOMER | -
MNXR52452_i | a menaquinol + oxaloacetate <-> a menaquinone + (S)-malate | intracellular | 1.1.5.4 | - | -
MNXR63934_i | protoporphyrinogen(2-) + 3 a menaquinone <-> 3 a menaquinol + Protoporphyrin | intracellular | 1.3.5.3 | - | -
MNXR52112_i | succinate(2-) + a menaquinone <-> a menaquinol + fumarate(2-) | intracellular | 1.3.5.4 | MetaCyc_GCND_1751_MONOMER or MetaCyc_GCND_1752_MONOMER | -
MNXR62553_i | H2O + dinitrogen oxide + a menaquinone <-> 2 nitric oxide + a menaquinol | intracellular | 1.7.5.2 | MetaCyc_GCND_1543_MONOMER | -
MNXR52426_i | 2 H(+) + nitrite + H2O + a menaquinone <-> 2 H(+) + nitrate + a menaquinol | intracellular | 1.7.5.1 | MetaCyc_GCND_1538_MONOMER | -
MNXR63940_i | nitrite + H2O + L-glutamine residue <-> an ubiquinol + nitrate | intracellular | 1.7.99.4 | MetaCyc_GCND_1538_MONOMER or MetaCyc_GCND_1535_MONOMER or MetaCyc_GCND_1537_MONOMER | -
MNXR61961_i | beta-D-glucose + L-glutamine residue <-> an ubiquinol + D-glucono-1,5-lactone | intracellular | 1.1.5.2 | MetaCyc_GCND_150_MONOMER | -
MNXR63900_i | L-glutamine residue + sn-glycerol 3-phosphate(2-) <-> an ubiquinol + glycerone phosphate | intracellular | 1.1.5.3 | MetaCyc_GCND_3424_MONOMER | -
MNXR63984_i | H(+) + an ubiquinol + (S)-1-pyrroline-5-carboxylate <-> L-proline + L-glutamine residue | intracellular | - | MetaCyc_GCND_1688_MONOMER | -
MNXR63912_i | H(+) + NADH(2-) + L-glutamine residue <-> an ubiquinol + NAD(+) | intracellular | 1.6.5.3, 1.6.5.9 | MetaCyc_GCND_2966_MONOMER or MetaCyc_GCND_2972_MONOMER or MetaCyc_GCND_2975_MONOMER | -
MNXR62587_i | 5 H(+) + 2 H2O + 2 L-glutamine residue <-> 5 H(+) + 2 an ubiquinol + dioxygen | intracellular | 1.10.3.10, 1.10.3.11 | MetaCyc_GCND_2226_MONOMER or MetaCyc_GCND_2227_MONOMER or MetaCyc_GCND_2686_MONOMER or MetaCyc_GCND_2687_MONOMER | -
MNXR63906_i | 4 H(+) + 2 H2O + 2 L-glutamine residue <-> 4 H(+) + 2 an ubiquinol + dioxygen | intracellular | 1.10.3.- | MetaCyc_GCND_2226_MONOMER or MetaCyc_GCND_2227_MONOMER or MetaCyc_GCND_2686_MONOMER or MetaCyc_GCND_2687_MONOMER | -